Fructose and mannose metabolism in Cellulomonas massiliensis JC225
Subsystem of AGORA2 Cellulomonas massiliensis JC225, a genome-scale metabolic model of Cellulomonas massiliensis JC225, version 2.01. It holds 9 reactions and 12 genes.

reaction | equation | compartment | EC | gene rule | PMID
FBA2: D-Fructose 1-Phosphate D-Glyceraldehyde-3-Phosphate-Lyase | D-Fructose 1-phosphate <=> Dihydroxyacetone phosphate + D-Glyceraldehyde | cytosol | 4.1.2.13 | HGCM_RS09255 or HGCM_RS02065 | -
MAN1PT2: Mannose-1-Phosphate Guanylyltransferase (GDP) | GDP + proton + D-Mannose 1-phosphate => GDP-alpha-D-mannose(2-) + hydrogenphosphate | cytosol | 2.7.7.22 | HGCM_RS00480 | -
MANA4: Alpha-galactosidase (EC 3.2.1.22) | Water + mannotriose (beta-1,4) <=> D-Galactose + Melibiose | cytosol | 3.2.1.22 | HGCM_RS12670 | -
PMANM: Phosphomannomutase | D-Mannose 1-phosphate <=> D-Mannose 6-phosphate | cytosol | 5.4.2.8 | HGCM_RS09775 or HGCM_RS00425 | -
MAN6PI: Mannose-6-Phosphate Isomerase | D-Mannose 6-phosphate <=> D-Fructose 6-phosphate | cytosol | 5.3.1.8 | HGCM_RS15255 or HGCM_RS09565 | -
F6PE4PL: D-Fructose-6-phosphate D-erythrose-4-phosphate-lyase | D-Fructose 6-phosphate + hydrogenphosphate => Acetyl phosphate + D-Erythrose 4-phosphate + Water | cytosol | 4.1.2.22 | HGCM_RS08420 | -
SBTD_D2: D-Sorbitol Dehydrogenase (D-Fructose Producing) | Nicotinamide adenine dinucleotide + D-glucitol => D-Fructose + proton + Nicotinamide adenine dinucleotide - reduced | cytosol | 1.1.1.14, 1.1.1.15 | HGCM_RS08365 | -
HEX7: Hexokinase (D-Fructose:ATP) | ATP + D-Fructose => ADP + D-Fructose 6-phosphate + proton | cytosol | 2.7.1.1, 2.7.1.4 | HGCM_RS00780 | -
XYLI2: xylose isomerase | D-glucose <=> D-Fructose | cytosol | 5.3.1.5 | HGCM_RS06075 | -